Peptidoglycan Metabolism in Clostridium sp.
Subsystem of Clostridium sp. L2-50 (cgj-tang/MAMBO_MCMC_run), a genome-scale metabolic model of Clostridium sp.. It holds 4 reactions and 3 genes.
The model file names no subsystems; reactions are grouped by the subsystem or pathway that their identifiers have in BiGG, VMH, KEGG or MetaCyc, so a group may be only a fragment of its pathway.

reaction | equation | compartment | EC | gene rule | PMID
GLNSP1: glutamine synthetase (uaaAgld) | ATP + Ammonium + Undecaprenyl-diphospho-N-acetylmuramoyl-(N-acetylglucosamine)-L-alanyl-D-glutamyl-L-lysyl-D-alanyl-D-alanine -> ADP + proton + hydrogenphosphate + Undecaprenyl-diphospho-N-acetylmuramoyl-(N-acetylglucosamine)-L-alanyl-D-glutaminyl-L-lysyl-D-alanyl-D-alanine | cytosol | 6.3.1.2 | 0000000.0.peg.1060 [g227] | -
PAPPT2: phospho-N-acetylmuramoyl-pentapeptide-transferase (gamma-glutamate) | UDP-N-acetylmuramoyl-L-alanyl-gamma-D-glutamyl-L-lysyl-D-alanyl-D-alanine + Undecaprenyl phosphate -> Undecaprenyl-diphospho-N-acetylmuramoyl-L-alanyl-gamma-D-glutamyl-L-lysyl-D-alanyl-D-alanine + UMP | cytosol | 2.7.8.13 | 0000000.0.peg.2503 [g346] | -
UAGPT2: UDP-N-acetylglucosamine-N-acetylmuramyl-(pentapeptide)pyrophosphoryl-undecaprenol N-acetylglucosamine transferase | Undecaprenyl-diphospho-N-acetylmuramoyl-L-alanyl-gamma-D-glutamyl-L-lysyl-D-alanyl-D-alanine + UDP-N-acetyl-alpha-D-glucosamine(2-) -> proton + Undecaprenyl-diphospho-N-acetylmuramoyl-(N-acetylglucosamine)-L-alanyl-gamma-D-glutamyl-L-lysyl-D-alanyl-D-alanine + UDP | cytosol | 2.4.1.227 | 0000000.0.peg.2068 [g467] | -
GLNSP2: glutamine synthetase (uaaGgla) | ATP + Ammonium + Undecaprenyl-diphospho-N-acetylmuramoyl-(N-acetylglucosamine)-L-alanyl-gamma-D-glutamyl-L-lysyl-D-alanyl-D-alanine -> ADP + proton + hydrogenphosphate + Undecaprenyl-diphospho-N-acetylmuramoyl-(N-acetylglucosamine)-L-alanyl-D-isoglutaminyl-L-lysyl-D-alanyl-D-alanine | cytosol | 6.3.1.2 | 0000000.0.peg.1060 [g227] | -